Organism: Saccharomyces cerevisiae S288C
Source: YMDB

## Reactions of these enzymes among the pathway's metabolites
1. PA(12:0/16:1(9Z)) + Hydrogen Ion + Cytidine triphosphate => Pyrophosphate + CDP-DG(12:0/16:1(9Z)); enzyme: Phosphatidate cytidylyltransferase (CDS1), Phosphatidate cytidylyltransferase, mitochondrial (TAM41)
2. CDP-DG(12:0/16:1(9Z)) + Glycerol 3-phosphate => PGP(16:0/16:0) + Hydrogen Ion + Cytidine monophosphate; enzyme: CDP-diacylglycerol--glycerol-3-phosphate 3-phosphatidyltransferase (PGS1)
3. PGP(16:0/16:0) + water => phosphate + PG(16:0/16:0); enzyme: Phosphatidylglycerophosphatase GEP4, mitochondrial (GEP4)
4. PG(16:0/16:0) + CDP-DG(16:1(9Z)/18:0) => Cytidine monophosphate + Hydrogen Ion + CL(12:0/16:1(9Z)/16:1(9Z)/18:0); enzyme: Cardiolipin synthase (CRD1)
5. CL(12:0/16:1(9Z)/16:1(9Z)/18:0) => 1-MLCL(0:0/12:0/16:1(9Z)/16:1(9Z)); enzyme: Cld1p (N1P9W4)
6. 2-MLCL(12:0/16:1(9Z)/16:1(9Z)/0:0) => CL(12:0/16:1(9Z)/16:1(9Z)/18:0); enzyme: Taz1p (N1NWI7)

## Proteins
Probable 1-acyl-sn-glycerol-3-phosphate acyltransferase (SLC1, YDL052C, P33333); Glycerol-3-phosphate O-acyltransferase 1 (GPT1, YBL011W, P32784); Glycerol-3-phosphate O-acyltransferase 2 (GPT2, YKR067W, P36148); Lysophospholipid acyltransferase (ALE1, YOR175C, Q08548); CDP-diacylglycerol--glycerol-3-phosphate 3-phosphatidyltransferase (PGS1, YCL004W, P25578); Phosphatidate cytidylyltransferase (CDS1, YBR029C, P38221); Cardiolipin synthase (CRD1, YDL142C, Q07560); Lipase 5 (TGL5, YOR081C, Q12043); Lipase 4 (TGL4, YKR089C, P36165); Phosphatidylglycerophosphatase GEP4, mitochondrial (GEP4, YHR100C, P38812); Taz1p (N1NWI7); Cld1p (N1P9W4); Mitochondrial distribution and morphology protein 35 (MDM35, YKL053C-A, O60200); Mitochondrial distribution and morphology protein 10 (MDM10, YAL010C, P18409); Maintenance of mitochondrial morphology protein 1 (MMM1, YLL006W, P41800); Mitochondrial distribution and morphology protein 34 (MDM34, YGL219C, P53083); Phosphatidate cytidylyltransferase, mitochondrial (TAM41, YGR046W, P53230); Protein UPS1, mitochondrial (UPS1, YLR193C, Q05776); Lysophosphatidic acid:oleoyl-CoA acyltransferase 1 (LOA1, YPR139C, Q06508); Mitochondrial distribution and morphology protein 12 (MDM12, YOL009C, Q92328)

## Metabolites
Coenzyme A; Glycerol 3-phosphate; Pyrophosphate; LPA(16:0/0:0); Cytidine triphosphate; Palmityl-CoA; Dihydroxyacetone phosphate; Cytidine monophosphate; NADPH; NADP; hexadec-2-enoyl-CoA; palmitoyl-CoA; hydron; water; phosphate; PA(12:0/16:1(9Z)); PA(16:0/16:1(9Z)); CL(12:0/16:1(9Z)/16:1(9Z)/18:0); 1-MLCL(0:0/12:0/16:1(9Z)/16:1(9Z)); 2-MLCL(12:0/16:1(9Z)/16:1(9Z)/0:0); CDP-DG(12:0/16:1(9Z)); CDP-DG(16:1(9Z)/18:0); PGP(16:0/16:0); PG(16:0/16:0); Glycerone phosphate

Pathway: Cardiolipin Biosynthesis CL(12:0/16:1(9Z)/16:1(9Z)/18:0) (PW007425)